modelCM (egreen18/LrGG_GEM): Exchange and demand reactions
Organism: an organism or community that the file does not name
175 reactions.

Boundary reactions, extracellular space, both ways: (S)-Propane-1,2-diol; D-Glucose; H2O; 2-Dehydro-D-gluconate; H+; 2 Hydroxymethyl phenol; 2-Phosphoglycolate; L-Leucine; 3'-AMP; 3'-cmp; 3'-GMP; 3'-UMP; L-Alanine; Chloride; L-alanine-D-glutamate-meso-2,6-diaminoheptanedioate-D-alanine; 5-Methylthio-D-ribose; Dextrin; L-Arabinose; L Arabinitol; 4-Aminobutanoate; Acetaldehyde; N-Acetyl-D-glucosamine; Choline; N-Acetyl-D-mannosamine; N-Acetylmuramate; Phosphate; Riboflavin; R Acetoin; Ammonium; Adenine; L-Malate; D-Alanyl-D-alanine; D-Alanine; L-Glutamine; Glycine; L-Serine; L-Threonine; L-Arginine; Allantoin; Cys-Gly; Maltose; Maltotriose; N-Acetyl-D-glucosamine(anhydrous)N-Acetylmuramic acid; D Arabinose; Fe3+; Arbutin; L-Lysine; Ornithine; L-Ascorbate; L-Aspartate; L-Phenylalanine; Potassium; L-Proline; Beta-Alanine; Cellobiose; Methanol; Alpha Methyl D glucoside; Beta Methylglucoside; Butyrate (n-C4:0); Benzyl alcohol; Benzoate; Calcium; Choline sulfate; Chorismate; Citrate; Magnesium; Mn2+; Co2+; Zinc; Succinate; CO2; Coenzyme A; Core oligosaccharide lipid A; L-Carnitine; Cytosine; Cu2+; Cu+; O2; L-Glutamate; Deoxyribose; D-Serine; D-Galacturonate; Ethanolamine; Fe2+; Folate; D-Fructose; L-Fucose; Sn-Glycero-3-phosphocholine; Sn-Glycero-3-phospho-1-inositol; Glycerophosphoserine; D-Galactose; Beta D-Galactose; L-Galactonate; D-Galactonate; Galactitol; D-Glucosamine; D-Gluconate; D Gluconate; D-Glucuronate; Beta-1,3/1,4-glucan (Barley, n=6, Glc beta1->3,4 Glc); Beta-1,3/1,4-glucan (Barley, n=4, Glc beta1->3,4 Glc); Glycerol 3-phosphate; D-Glyceraldehyde; Glycine betaine; Glycerol; Guanine; Hydrogen sulfide; 3-hydroxycinnamic acid; L-Histidine; 4-Hydroxyphenylacetate; 3-(3-hydroxy-phenyl)propionate; Hydroquinone; Hypoxanthine; Taurine; Isocitrate; L-Isoleucine; Myo-Inositol; Lactose; Laminaribiose; Maltoheptaose; Maltohexaose; Maltopentaose; Maltotetraose; D-Mannose; 2(alpha-D-Mannosyl)-D-glycerate; Two linked disacharide pentapeptide murein units (uncrosslinked, middle of chain); Two disacharide linked murein units, pentapeptide crosslinked tetrapeptide (A2pm->D-ala) (middle of chain); Two disacharide linked murein units, pentapeptide corsslinked tripeptide (A2pm->A2pm) (middle of chain); Three linked disacharide pentapeptide murein units (uncrosslinked, middle of chain); Three disacharide linked murein units (pentapeptide crosslinked tetrapeptide (A2pm->D-ala) tetrapeptide corsslinked tetrapeptide (A2pm->D-ala)) (middle of chain); Melibiose; L-Methionine; L Methionine S oxide; L methionine R oxide; D-Mannitol; Undecaprenyl-diphospho-N-acetylmuramoyl-(N-acetylglucosamine)-L-ala-D-glu-meso-2,6-diaminopimeloyl-D-ala-D-ala; Undecaprenyl diphosphate; Nitrous oxide; NMN; (O16 antigen)x4 core oligosaccharide lipid A; Phthiocerol dimycocerosate A (Mtb); (R)-Pantothenate; O-Phospho-L-serine; Putrescine; Pyruvate; Sulfate; Urate; L-Valine; Raffinose; Spermidine.

Boundary reactions, extracellular space, both ways: Urea; D-Ribose; L-Rhamnose; Salicin; D-Sorbitol; Sulfite; Sulfur; Sucrose; Tetrathionate; Thiamin; Thymine; Trimethylamine; Trimethylamine N-oxide; Trehalose; Thiosulfate; Trithionate; Uracil; Xanthine; Xylan (4 backbone units, 1 glcur side chain); Xylotriose; D-Xylose; Xylobiose.

Boundary reactions, cytosol, leaves the system: 5'-deoxyribose; Lipoate (protein bound); (2R,4S)-2-methyl-2,3,3,4-tetrahydroxytetrahydrofuran.